Transport, Outer Membrane in Escherichia coli O141:H4 (genome 2861806.3)
Subsystem of BiGGr 2861806_3, a genome-scale metabolic model of Escherichia coli O141:H4 (genome 2861806.3). It holds 39 reactions and 21 genes.
The model file names no subsystems; reactions are grouped by the subsystem or pathway that their identifiers have in BiGG, VMH, KEGG or MetaCyc, so a group may be only a fragment of its pathway.

- guanine [extracellular space] <=> guanine [periplasm]. Guanine transport via diffusion (extracellular to periplasm), encoded by KGFGGBIC_03683.
- inosine [extracellular space] <=> inosine [periplasm]. inosine transport via diffusion (extracellular to periplasm), encoded by KGFGGBIC_03683.
- maltose [extracellular space] => maltose [periplasm]. maltoseMaltotriose transport via diffusion (extracellular to periplasm) irreversible, encoded by KGFGGBIC_04527.
- 2'-deoxyuridine [extracellular space] <=> 2'-deoxyuridine [periplasm]. deoxyuridine transport via diffusion (extracellular to periplasm), encoded by KGFGGBIC_03683.
- aerobactinate(3-) [periplasm] + hydron [periplasm] => aerobactinate(3-) [extracellular space] + hydron [cytosol]. aerobactin secretion (to extracellular), no gene assigned.
- uridine [extracellular space] <=> uridine [periplasm]. uridine transport via diffusion (extracellular to periplasm), encoded by KGFGGBIC_03683.
- ferroheme b(2-) [periplasm] => ferroheme b(2-) [extracellular space]. protoheme transport irreversible out via diffusion (periplasm to extracellular), no gene assigned.
- dodecanoate [extracellular space] => dodecanoate [periplasm]. Fatty acid (dodecanoate) transport via facilitated irreversible diffusion (extracellular to periplasm), encoded by KGFGGBIC_01470.
- tetradecanoate [extracellular space] => tetradecanoate [periplasm]. Tetradecanoate transport via facilitated irreversible diffusion (extracellular to periplasm), encoded by KGFGGBIC_01470.
- hexadecanoate [extracellular space] => hexadecanoate [periplasm]. Hexadecanoate transport via facilitated irreversible diffusion (extracellular to periplasm), encoded by KGFGGBIC_01470.
- octadecanoate [extracellular space] => octadecanoate [periplasm]. Octadecanoate transport via facilitated irreversible diffusion (extracellular to periplasm), encoded by KGFGGBIC_01470.
- oleate [extracellular space] => oleate [periplasm]. Octadecenoate (n-C18:1) transport via facilitated irreversible diffusion (extracellular to periplasm), encoded by KGFGGBIC_01470.
- adenosine [extracellular space] <=> adenosine [periplasm]. adenosine transport via diffusion (extracellular to periplasm), encoded by KGFGGBIC_03683.
- 2'-deoxyadenosine [extracellular space] <=> 2'-deoxyadenosine [periplasm]. deoxyadenosine transport via diffusion (extracellular to periplasm), encoded by KGFGGBIC_03683.
- 2'-deoxycytidine [extracellular space] <=> 2'-deoxycytidine [periplasm]. deoxycytidine transport via diffusion (extracellular to periplasm), encoded by KGFGGBIC_03683.
- N-acetyl-beta-neuraminate [extracellular space] <=> N-acetyl-beta-neuraminate [periplasm]. N-acetylneuraminate transport via diffusion (extracellular to periplasm), encoded by KGFGGBIC_04195 or KGFGGBIC_03114 or KGFGGBIC_01600.
- copper(1+) [cytosol] + hydron [extracellular space] => copper(1+) [extracellular space] + hydron [cytosol]. copper transport out via proton antiport, encoded by KGFGGBIC_03516 and KGFGGBIC_03514 and KGFGGBIC_03515 and KGFGGBIC_03513.
- myristoleate [extracellular space] => myristoleate [periplasm]. Tetradecenoate transport via facilitated irreversible diffusion (extracellular to periplasm), encoded by KGFGGBIC_01470.
- palmitoleate [extracellular space] => palmitoleate [periplasm]. Hexadecenoate transport via facilitated irreversible diffusion (extracellular to periplasm), encoded by KGFGGBIC_01470.
- myo-inositol hexakisphosphate(12-) [extracellular space] => myo-inositol hexakisphosphate(12-) [periplasm]. myo-inositol phosphate transport via diffusion (extracellular to periplasm), no gene assigned.
- chloramphenicol [periplasm] + hydron [periplasm] => chloramphenicol [extracellular space] + hydron [cytosol]. Chloramphenicol transport via TolC system, encoded by (KGFGGBIC_03632 and KGFGGBIC_00662 and KGFGGBIC_01369) or (KGFGGBIC_03632 and KGFGGBIC_00662 and KGFGGBIC_03633).
- hydron [periplasm] + minocycline zwitterion [periplasm] => hydron [cytosol] + minocycline zwitterion [extracellular space]. Minocycline transport via TolC system, encoded by (KGFGGBIC_03632 and KGFGGBIC_00662 and KGFGGBIC_01369) or (KGFGGBIC_03632 and KGFGGBIC_00662 and KGFGGBIC_03633).
- doxorubicin [periplasm] + hydron [periplasm] => doxorubicin [extracellular space] + hydron [cytosol]. Doxorubicin transport via TolC system, encoded by (KGFGGBIC_03632 and KGFGGBIC_00662 and KGFGGBIC_03633) or (KGFGGBIC_03632 and KGFGGBIC_00662 and KGFGGBIC_01369).
- hydron [periplasm] + tetracycline zwitterion [periplasm] => hydron [cytosol] + tetracycline zwitterion [extracellular space]. Tetracycline transport via TolC system, encoded by (KGFGGBIC_03632 and KGFGGBIC_00662 and KGFGGBIC_01369) or (KGFGGBIC_03632 and KGFGGBIC_00662 and KGFGGBIC_03633).
- methane [extracellular space] <=> methane [periplasm]. Methane Transport(extracellular via diffusion), no gene assigned.
- 3-sulfopropanediol(1-) [extracellular space] <=> 3-sulfopropanediol(1-) [periplasm]. 2,3-dihydroxypropane 1-sulfonate transport via diffusion, encoded by KGFGGBIC_04691.
- 2-deoxy-D-glucopyranose [extracellular space] <=> 2-deoxy-D-glucopyranose [periplasm]. 2-Deoxy-D-glucose transport via diffusion (extracellular), encoded by KGFGGBIC_02536 or KGFGGBIC_03804 or KGFGGBIC_01600 or KGFGGBIC_03114.
- 6-sulfo-alpha-D-quinovose(1-) [extracellular space] <=> 6-sulfo-alpha-D-quinovose(1-) [periplasm]. sulphoquinovose transport via diffusion, encoded by KGFGGBIC_04691.
- cob(I)alamin(1-) [extracellular space] + hydron [periplasm] => cob(I)alamin(1-) [periplasm] + hydron [cytosol]. Cob(1)alamin transport via ton system (extermal), encoded by KGFGGBIC_02749 and KGFGGBIC_00690 and KGFGGBIC_00689 and KGFGGBIC_04599.
- cobinamide [extracellular space] + hydron [periplasm] => cobinamide [periplasm] + hydron [cytosol]. Cobinamide transport via ton system (extermal), encoded by KGFGGBIC_02749 and KGFGGBIC_00690 and KGFGGBIC_00689 and KGFGGBIC_04599.
- (2R,4S)-2-methyltetrahydrofuran-2,3,3,4-tetrol [extracellular space] <=> (2R,4S)-2-methyltetrahydrofuran-2,3,3,4-tetrol [periplasm]. Ai2 transport, outer membrane, encoded by KGFGGBIC_01600 or KGFGGBIC_03114 or KGFGGBIC_03804 or KGFGGBIC_02536.
- caesium(1+) [extracellular space] <=> caesium(1+) [periplasm]. cesium transport via diffusion, encoded by KGFGGBIC_03114 or KGFGGBIC_01600 or KGFGGBIC_03804 or KGFGGBIC_02536.
- cobamamide [extracellular space] + hydron [periplasm] => cobamamide [periplasm] + hydron [cytosol]. Adenosylcobalimin transport via ton system (extermal), encoded by KGFGGBIC_02749 and KGFGGBIC_00690 and KGFGGBIC_00689 and KGFGGBIC_04599.
- methylphosphonate(1-) [extracellular space] <=> methylphosphonate(1-) [periplasm]. methylphosphonic acid transport via diffusion (extracellular to periplasm), encoded by KGFGGBIC_03114 or KGFGGBIC_03804 or KGFGGBIC_01600 or KGFGGBIC_02536.
- N-(4-aminobenzoyl)-L-glutamate [extracellular space] <=> N-(4-aminobenzoyl)-L-glutamate [periplasm]. p-aminobenzoyl glutamate transport via diffusion (extracellular to periplasm), encoded by KGFGGBIC_03804 or KGFGGBIC_02536 or KGFGGBIC_01600 or KGFGGBIC_03114.
- hydron [periplasm] + novobiocin [periplasm] => hydron [cytosol] + novobiocin [extracellular space]. Novobiocin transport via TolC system, encoded by (KGFGGBIC_03632 and KGFGGBIC_00662 and KGFGGBIC_01369) or (KGFGGBIC_03632 and KGFGGBIC_00662 and KGFGGBIC_03633).
- novobiocin [extracellular space] <=> novobiocin [periplasm]. Novobiocin transport via diffusion (extracellular to periplasm), spontaneous (no gene).
- hydron [periplasm] + rifampicin [periplasm] => hydron [cytosol] + rifampicin [extracellular space]. Rifampin transport via TolC system, encoded by (KGFGGBIC_03632 and KGFGGBIC_00662 and KGFGGBIC_03633) or (KGFGGBIC_03632 and KGFGGBIC_00662 and KGFGGBIC_01369).
- rifampicin [extracellular space] <=> rifampicin [periplasm]. Rifampin transport via diffusion (extracellular to periplasm), spontaneous (no gene).

Genes: KGFGGBIC_03683, KGFGGBIC_04527, KGFGGBIC_01470, KGFGGBIC_04195, KGFGGBIC_03114, KGFGGBIC_01600, KGFGGBIC_03516, KGFGGBIC_03514, KGFGGBIC_03515, KGFGGBIC_03513, KGFGGBIC_03632, KGFGGBIC_00662, KGFGGBIC_01369, KGFGGBIC_03633, KGFGGBIC_04691, KGFGGBIC_02536, KGFGGBIC_03804, KGFGGBIC_02749, KGFGGBIC_00690, KGFGGBIC_00689, KGFGGBIC_04599